One subsystem of CA2 (SystemsBioinformatics/pub-data), a genome-scale metabolic model of an organism or community that the file does not name: 3 reactions and 2 genes.
The model file names no subsystems; reactions are grouped by the subsystem or pathway that their identifiers have in BiGG, VMH, KEGG or MetaCyc, so a group may be only a fragment of its pathway.

1. BC10 new
   2 H+ [cytosol] + 2 Ferricytochrome c-553 [cytosol] + Menaquinol 6 [cytosol] -> 4 H+ [extracellular space] + Menaquinone 6 [cytosol] + 2 Ferrocytochrome c-553 [cytosol]
   Genes: BP2491
   Note: MetaNetX (MNX) Equation: MNXR68435

2. CYOO HP
   O2 [cytosol] + 5.98 H+ [cytosol] + 4 Ferrocytochrome c-553 [cytosol] -> 1.99 H2O [cytosol] + 2 H+ [extracellular space] + 0.005 Superoxide anion [cytosol] + 4 Ferricytochrome c-553 [cytosol]
   Genes: BP2491
   Note: MetaNetX (MNX) Equation: MNXR68606

3. NDH 1
   3 H+ [cytosol] + NADPH [cytosol] + Menaquinone 6 [cytosol] -> NADP+ [cytosol] + 2 H+ [extracellular space] + Menaquinol 6 [cytosol]
   Genes: BP0851
   Note: MetaNetX (MNX) Equation: MNXR69524

Subsystem: Respiratory chain